# Cardiolipin Biosynthesis CL(a-13:0/i-16:0/i-21:0/a-17:0) (SMP0046817, PW047723)

Organism: Homo sapiens
Category: Disease

## Description
Cardiolipin (CL) is an important component of the inner mitochondrial membrane where it constitutes about 20% of the total lipid composition. It is essential for the optimal function of numerous enzymes that are involved in mitochondrial energy metabolism. (Wikipedia) Cardiolipin biosynthesis occurs mainly in the mitochondria, but there also exists an alternative synthesis route for CDP-diacylglycerol that takes place in the endoplasmic reticulum. This second route may supplement this pathway. All membrane-localized enzymes are coloured dark green in the image. First, dihydroxyacetone phosphate (or glycerone phosphate) from glycolysis is used by the cytosolic enzyme glycerol-3-phosphate dehydrogenase [NAD(+)] to synthesize sn-glycerol 3-phosphate. Second, the mitochondrial outer membrane enzyme glycerol-3-phosphate acyltransferase esterifies an acyl-group to the sn-1 position of sn-glycerol 3-phosphate to form 1-acyl-sn-glycerol 3-phosphate (lysophosphatidic acid or LPA). Third, the enzyme 1-acyl-sn-glycerol-3-phosphate acyltransferase converts LPA into phosphatidic acid (PA or 1,2-diacyl-sn-glycerol 3-phosphate) by esterifying an acyl-group to the sn-2 position of the glycerol backbone. PA is then transferred to the inner mitochondrial membrane to continue cardiolipin synthesis. Fourth, magnesium-dependent phosphatidate cytidylyltransferase catalyzes the conversion of PA into CDP-diacylglycerol. Fifth, CDP-diacylglycerol--glycerol-3-phosphate 3-phosphatidyltransferase synthesizes phosphatidylglycerophosphate (PGP). Sixth, phosphatidylglycerophosphatase and protein-tyrosine phosphatase dephosphorylates PGP to form phosphatidylglycerol (PG). Last, cardiolipin synthase catalyzes the synthesis of cardiolipin by transferring a phosphatidyl group from a second CDP-diacylglycerol to PG. It requires a divalent metal cation cofactor. Newly synthesized cardiolipins undergo remodeling, a process carried out by the enzyme tafazzin. A mutated tafazzin gene disrupts this post-synthetic remodeling and causes Barth syndrome (BTHS), an X-linked human disease (PMID: 16973164). BTHS patients seem to lack acyl specificity and consequently, many potential cardiolipin species can exist (PMID: 16226238).

## Reactions and transport
1. NADH + Dihydroxyacetone phosphate + Hydrogen Ion => NAD + Glycerol 3-phosphate; catalyst: Glycerol-3-phosphate dehydrogenase [NAD(+)], cytoplasmic (GPD1)
2. Anteisotridecanoyl-CoA + Glycerol 3-phosphate => Coenzyme A + LPA(a-13:0/0:0); catalyst: Glycerol-3-phosphate acyltransferase 1, mitochondrial (GPAM)
3. Isohexadecanoyl-CoA + LPA(a-13:0/0:0) => Coenzyme A + PA(a-13:0/i-16:0); catalyst: 1-acyl-sn-glycerol-3-phosphate acyltransferase epsilon (AGPAT5)
4. Cytidine triphosphate + PA(a-13:0/i-16:0) => CDP-DG(a-13:0/i-16:0) + Pyrophosphate; catalyst: Phosphatidate cytidylyltransferase 2 (CDS2); EC 2.7.7.41
5. CDP-DG(a-13:0/i-16:0) + Glycerol 3-phosphate => Cytidine monophosphate + PGP(a-13:0/i-16:0); catalyst: CDP-diacylglycerol--glycerol-3-phosphate 3-phosphatidyltransferase, mitochondrial (PGS1); EC 2.7.8.5
6. Water + PGP(a-13:0/i-16:0) => Phosphate + PG(a-13:0/i-16:0); catalyst: Phosphatidylglycerophosphatase and protein-tyrosine phosphatase 1 (PTPMT1)
7. CDP-DG(i-21:0/a-17:0) + PG(a-13:0/i-16:0) => Cytidine monophosphate + CL(a-13:0/i-16:0/i-21:0/a-17:0); catalyst: Cardiolipin synthase (CRLS1)

## Linked pathways
Glycolysis via Dihydroxyacetone phosphate

## Proteins
Phosphatidate cytidylyltransferase 2 (CDS2, O95674); Cardiolipin synthase (CRLS1, Q9UJA2); CDP-diacylglycerol--glycerol-3-phosphate 3-phosphatidyltransferase, mitochondrial (PGS1, Q32NB8); Glycerol-3-phosphate acyltransferase 1, mitochondrial (GPAM, Q9HCL2); Glycerol-3-phosphate dehydrogenase [NAD(+)], cytoplasmic (GPD1, P21695); Phosphatidylglycerophosphatase and protein-tyrosine phosphatase 1 (PTPMT1, Q8WUK0); 1-acyl-sn-glycerol-3-phosphate acyltransferase epsilon (AGPAT5, Q9NUQ2)

## Metabolites
Anteisotridecanoyl-CoA; CDP-DG(a-13:0/i-16:0); CDP-DG(i-21:0/a-17:0); CL(a-13:0/i-16:0/i-21:0/a-17:0); Coenzyme A; Cytidine monophosphate; Cytidine triphosphate; Dihydroxyacetone phosphate; Glycerol 3-phosphate; Hydrogen Ion; Isohexadecanoyl-CoA; LPA(a-13:0/0:0); NAD; NADH; PA(a-13:0/i-16:0); PG(a-13:0/i-16:0); PGP(a-13:0/i-16:0); Phosphate; Pyrophosphate; Water

## References
PMID 16678169, PMID 21173190, PMID 22409430, PMID 18238778, PMID 16460752, PMID 24549054, PMID 7772607, PMID 14702039, PMID 17974005